One subsystem of I49 (AGStecher/OMM12-Resource), a genome-scale metabolic model of Limosilactobacillus reuteri: 3 reactions and 5 genes.

1. L-phenylalanine:pyruvate aminotransferase, EC 2.6.1.58
   Pyruvate + L-Phenylalanine <=> L-Alanine + Phenylpyruvate  (cytosol)

2. L-tyrosine:pyruvate aminotransferase, EC 2.6.1.58
   Pyruvate + L-Tyrosine <=> L-Alanine + p-hydroxyphenylpyruvate  (cytosol)

3. L-Phenylalanine:2-oxoglutarate aminotransferase, EC 2.6.1.57
   2-Oxoglutarate + L-Phenylalanine <=> L-Glutamate + Phenylpyruvate  (cytosol)
   Genes: QQR14494_1 or QQR14873_1 or QQR14978_1 or QQR15257_1 or QQR15534_1

Subsystem: L-homophenylalanine biosynthesis